Metabolite Repair in an organism or community that the file does not name
Subsystem of SRR9274739.asm1 (Gibbons-Lab/2021_microbiome_course_data), a genome-scale metabolic model of an organism or community that the file does not name. It holds 8 reactions and 2 genes.
The model file names no subsystems; reactions are grouped by the subsystem or pathway that their identifiers have in BiGG, VMH, KEGG or MetaCyc, so a group may be only a fragment of its pathway.

1. NADH hydratase
   H2O + NADH -> (R)-NADHX  (cytosol)
   Genes: k141_0_48 (can also be spontaneous)

2. NADHX epimerase
   Adenosine 5'-(3-{5-[(2S)-5-carbamoyl-2-hydroxy-3,4-dihydropyridin-1-yl]-5-deoxy-?-D-ribofuranosyl} dihydrogen diphosphate) <-> (R)-NADHX  (cytosol)
   Genes: k141_158_12

3. NADH hydratase
   H2O + NADH -> Adenosine 5'-(3-{5-[(2S)-5-carbamoyl-2-hydroxy-3,4-dihydropyridin-1-yl]-5-deoxy-?-D-ribofuranosyl} dihydrogen diphosphate)  (cytosol)
   Genes: k141_0_48 (can also be spontaneous)

4. NADHX dehydratase
   ADP + Adenosine 5'-(3-{5-[(2S)-5-carbamoyl-2-hydroxy-3,4-dihydropyridin-1-yl]-5-deoxy-?-D-ribofuranosyl} dihydrogen diphosphate) -> AMP + H+ + NADH + Phosphate  (cytosol)
   Genes: k141_158_12

5. NADPH hydratase
   H2O + NADPH -> (R)-NADPHX  (cytosol)
   Genes: k141_0_48 (can also be spontaneous)

6. NADPHX epimerase
   (R)-NADPHX <-> (S)-NADPHX  (cytosol)
   Genes: k141_158_12

7. NADPHX dehydratase
   ADP + (S)-NADPHX -> AMP + H+ + NADPH + Phosphate  (cytosol)
   Genes: k141_158_12

8. NADPH hydratase
   H2O + NADPH -> (S)-NADPHX  (cytosol)
   Genes: k141_0_48 (can also be spontaneous)